Pyrimidine catabolism in Salmonella enterica subsp enterica serovar Newport str CVM 21539
Subsystem of AGORA2 Salmonella enterica subsp enterica serovar Newport str CVM 21539, a genome-scale metabolic model of Salmonella enterica subsp enterica serovar Newport str CVM 21539, version 2.01. It holds 16 reactions and 20 genes.

- 2-Deoxy-5-hydroxymethylcytidine-5-diphosphate + ATP <-> 2-Deoxy-5-hydroxymethylcytidine-5-triphosphate + ADP in the cytosol. ATP:2-deoxy-5-hydroxymethylcytidine-5-diphosphate phosphotransferase, encoded by WP_000963846.1.
- cytosine + H2O + H+ -> Ammonium + uracil in the cytosol. Cytosine Deaminase (EC 3.5.4.1), encoded by SEEN539_RS35255 or WP_001180683.1. Rhea 20608; KEGG R00974; MetaNetX MNXR96927.
- phosphate + Uridine <-> alpha-D-Ribose 1-phosphate + uracil in the cytosol. Pyrimidine-Nucleoside Phosphorylase (Uracil) (EC 2.4.2.2, 2.4.2.3), encoded by SEEN539_RS44930 or WP_000045169.1. Rhea 24391; KEGG R01876; MetaNetX MNXR103377.
- dCTP + 2 H2O -> dUMP + Ammonium + Diphosphate in the cytosol. dCTP aminohydrolase (dUMP-forming), encoded by SEEN539_RS39670 or WP_000553526.1. MetaNetX MNXR93919.
- dUMP + H2O -> Deoxyuridine + phosphate in the cytosol. 5-Nucleotidase (dUMP) (EC 3.1.3.5, 3.1.3.89), encoded by (SEEN539_RS31900 or SEEN539_RS24605 or SEEN539_RS38390) or SEEN539_RS44470. Rhea 29358; KEGG R02102; MetaNetX MNXR102028.
- 5,6-dihydrouracil + H2O -> N-carbamoyl-beta-alaninate + H+ in the cytosol. Dihydropyrimidinase (5, 6-Dihydrouracil) (EC 3.5.2.2), encoded by SEEN539_RS28960. Rhea 16124; KEGG R02269; MetaNetX MNXR97432.
- 5,6-dihydrothymine + H2O -> 3-Ureidoisobutyrate + H+ in the cytosol. Dihydropyrimidinase (Dihydrothymine) (EC 3.5.2.2), encoded by SEEN539_RS28960. MetaNetX MNXR97433.
- dUTP + H2O -> dUMP + H+ + Diphosphate in the cytosol. DUTP Diphosphatase (EC 3.6.1.-, 3.6.1.23, 3.6.1.9), encoded by (WP_000976078.1 or SEEN539_RS30530) or (SEEN539_RS35890 or WP_001520197.1 or WP_001281933.1). Rhea 10251; KEGG R02100; MetaNetX MNXR97822.
- 5-Methylcytosine + H2O + H+ -> Ammonium + Thymine in the cytosol. 5-Methylcytosine aminohydrolase (EC 3.5.4.1), encoded by WP_001180683.1 or SEEN539_RS35255. MetaNetX MNXR83288.
- phosphate + Thymidine <-> 2-Deoxy-D-ribose 1-phosphate + Thymine in the cytosol. Thymidine Phosphorylase (EC 2.4.2.2, 2.4.2.4), encoded by SEEN539_RS32225 or WP_000477838.1. KEGG R01570; MetaNetX MNXR104887.
- H2O + UMP -> phosphate + Uridine in the cytosol. 5-Nucleotidase (UMP) (EC 3.1.3.5), encoded by SEEN539_RS24605 or SEEN539_RS31900 or SEEN539_RS38390. Rhea 29362; KEGG R00963; MetaNetX MNXR102032.
- dCMP + H2O -> Deoxycytidine + phosphate in the cytosol. 5-Nucleotidase (dCMP) (EC 3.1.3.5, 3.1.3.89), encoded by SEEN539_RS38390 or SEEN539_RS24605 or SEEN539_RS31900. Rhea 29366; KEGG R01664; MetaNetX MNXR102033.
- Deoxycytidine + H2O + H+ -> Deoxyuridine + Ammonium in the cytosol. Deoxycytidine Deaminase (EC 3.5.4.5), encoded by (SEEN539_RS39670 or WP_000553526.1) or SEEN539_RS38155. Rhea 13436; KEGG R02485; MetaNetX MNXR97207.
- CMP + H2O -> Cytidine + phosphate in the cytosol. 5-Nucleotidase (CMP) (EC 3.1.3.5, 3.1.3.91), encoded by SEEN539_RS38390 or SEEN539_RS31900 or SEEN539_RS24605. Rhea 29370; KEGG R00511; MetaNetX MNXR102034.
- Cytidine + H2O + H+ -> Ammonium + Uridine in the cytosol. Cytidine Deaminase (EC 3.5.4.5), encoded by (WP_000553526.1 or SEEN539_RS39670) or SEEN539_RS38155. Rhea 16072; KEGG R01878; MetaNetX MNXR97039.
- dTMP + H2O -> phosphate + Thymidine in the cytosol. 5-Nucleotidase (dTMP) (EC 3.1.3.35, 3.1.3.5, 3.1.3.89), encoded by SEEN539_RS38390 or SEEN539_RS31900 or SEEN539_RS24605. Rhea 11083; KEGG R01569; MetaNetX MNXR102035.